Pathway: Degradation of aromatic compounds - Herpailurus yagouaroundi (jaguarundi)
KEGG pathway pyu01220
Organism: Herpailurus yagouaroundi (jaguarundi) (Eukaryotes > Animals > Mammals > Carnivora)
Genes are placed on KEGG's reference pathway by orthology. The organism may not use every step.
Class: Pathway map

[Reactions]
epsilon-Caprolactone => 6-Hydroxyhexanoic acid. epsilon-Caprolactone + H2O <=> 6-Hydroxyhexanoic acid (R03751, EC 3.1.1.17). Catalysed by gluconolactonase: RGN (121025954).
6-Hydroxyhexanoic acid => Adipate semialdehyde. 6-Hydroxyhexanoic acid + NADP+ <=> Adipate semialdehyde + NADPH + H+ (R05231, EC 1.1.1.2). Catalysed by alcohol dehydrogenase (NADP+): AKR1A1 (121027037).
1-Hydroxymethylnaphthalene => 1-Naphthaldehyde. 1-Hydroxymethylnaphthalene + NAD+ <=> 1-Naphthaldehyde + NADH + H+ (R06917, EC 1.1.1.1). Catalysed by S-(hydroxymethyl)glutathione dehydrogenase / alcohol dehydrogenase: ADH5 (121032089).
(2-Naphthyl)methanol => 2-Naphthaldehyde. (2-Naphthyl)methanol + NAD+ <=> 2-Naphthaldehyde + NADH + H+ (R06927, EC 1.1.1.1). Catalysed by S-(hydroxymethyl)glutathione dehydrogenase / alcohol dehydrogenase: ADH5.
